# Phosphatidylethanolamine Biosynthesis PE(20:5(5Z,8Z,11Z,14Z,17Z)/16:0) (SMP0015609, PW016481)

Organism: Homo sapiens
Category: Metabolic

## Reactions and transport
1. Ethanolamine + Adenosine triphosphate => Adenosine diphosphate + Hydrogen Ion + O-Phosphoethanolamine; enzyme: Choline kinase alpha (CHKA); EC 2.7.1.82
2. Cytidine triphosphate + O-Phosphoethanolamine => CDP-Ethanolamine + Pyrophosphate; enzyme: Ethanolamine-phosphate cytidylyltransferase (PCYT2); EC 2.7.7.14
3. CDP-Ethanolamine + DG(20:5(5Z,8Z,11Z,14Z,17Z)/16:0/0:0) => Cytidine monophosphate + PE(20:5(5Z,8Z,11Z,14Z,17Z)/16:0); enzyme: Choline/ethanolaminephosphotransferase 1 (CEPT1)
4. PC(20:5(5Z,8Z,11Z,14Z,17Z)/16:0) + L-Serine => Choline + PS(20:5(5Z,8Z,11Z,14Z,17Z)/16:0); enzyme: Phosphatidylserine synthase 1 (PTDSS1); EC 2.7.8.-
5. PS(20:5(5Z,8Z,11Z,14Z,17Z)/16:0) => PE(20:5(5Z,8Z,11Z,14Z,17Z)/16:0) + Carbon dioxide; enzyme: Phosphatidylserine decarboxylase proenzyme (PISD)

## Linked pathways
Phosphatidylcholine Biosynthesis via PC(20:5(5Z,8Z,11Z,14Z,17Z)/16:0)

## Proteins
Phosphatidylserine synthase 1 (PTDSS1, P48651); Phosphatidylserine decarboxylase proenzyme (PISD, Q9UG56); Ethanolamine-phosphate cytidylyltransferase (PCYT2, Q99447); Choline/ethanolaminephosphotransferase 1 (CEPT1, Q9Y6K0); Choline kinase alpha (CHKA, P35790)

## Metabolites
Adenosine diphosphate; Adenosine triphosphate; CDP-Ethanolamine; Carbon dioxide; Choline; Cytidine monophosphate; Cytidine triphosphate; DG(20:5(5Z,8Z,11Z,14Z,17Z)/16:0/0:0); Ethanolamine; Hydrogen Ion; L-Serine; O-Phosphoethanolamine; PC(20:5(5Z,8Z,11Z,14Z,17Z)/16:0); PE(20:5(5Z,8Z,11Z,14Z,17Z)/16:0); PS(20:5(5Z,8Z,11Z,14Z,17Z)/16:0); Pyrophosphate

## Description
Phosphatidylethanolamines (PE) are a class of phospholipids that incorporate a phosphoric acid headgroup into a diacylglycerol backbone. They are the second most abundant phospholipid in eukaryotic cell membranes, and contrary to phosphatidylcholine, it is concentrated with phosphatidylserine in the cell membrane's inner leaflet. In Homo sapiens, there exist two phosphatidylethanolamine biosynthesis pathways. In the visualization, all enzymes that are dark green in colour are membrane-localized. The first pathway synthesizes phosphatidylethanolamine from ethanolamine via the Kennedy pathway. First, the cytosol-localized enzyme choline/ethanolamine kinase catalyzes the conversion of choline into phosphocholine. Second, choline-phosphate cytidylyltransferase, localized to the endoplasmic reticulum membrane, catalyzes the conversion of phosphocholine to CDP-choline. Last, choline/ethanolaminephosphotransferase catalyzes phosphatidylcholine biosynthesis from CDP-choline. It requires either magnesium or manganese ions as cofactors. Phosphatidylethanolamine is also synthesized from phosphatidylserine at the mitochondrial inner membrane by phosphatidylserine decarboxylase. Phosphatidylserine, itself, is synthesized using a base-exchange reaction with phosphatidylcholine. This reaction is catalyzed by phosphatidylserine synthase which is located in the endoplasmic reticulum membrane.

## References
PMID 22791820, PMID 10893425, PMID 19915674, PMID 1618328, PMID 16554811, PMID 15489334, PMID 9083101, PMID 14702039